Pentose and glucuronate interconversions in Ferroglobus placidus (strain DSM 10642 / AEDII12DO)
Subsystem of Path2Models BMID000000140830, a genome-scale metabolic model of Ferroglobus placidus (strain DSM 10642 / AEDII12DO). It holds 2 reactions and 4 genes.
The model assigns no subsystems; reactions are grouped by the KEGG pathway of their KEGG reaction, so a group may be only a fragment of its pathway. Arrows are two-way because the pipeline did not curate directions.

reaction | equation | compartment | EC | gene rule | PMID
UTP:alpha-D-glucose-1-phosphate uridylyltransferase | H(+) + diphosphate(3-) + UDP-D-glucose(2-) <=> H(+) + UTP (3-) + alpha-D-glucose 1-phosphate(2-) | intracellular | 2.7.7.9 | galU or MetaCyc_GHX0_2439_MONOMER | -
UDP-glucose:NAD+ 6-oxidoreductase | H2O + UDP-D-glucose(2-) + 2 NAD(+) <=> 3 H(+) + 2 NADH(2-) + UDP-alpha-D-glucuronate(3-) | intracellular | 1.1.1.22 | FERP_RS11915 or MetaCyc_GHX0_2436_MONOMER | -